One subsystem of Selaginella_moellendorffii_SEED_model (dengxiao01/model_contorl), a genome-scale metabolic model of Selaginella moellendorffii: 22 reactions and 19 genes.
The model file names no subsystems; reactions are grouped by the subsystem or pathway that their identifiers have in BiGG, VMH, KEGG or MetaCyc, so a group may be only a fragment of its pathway.

reaction | equation | compartment | EC | gene rule | PMID
NAD+ phosphohydrolase | H2O + NAD -> AMP + 2 H+ + Nicotinamide ribonucleotide | cytosol_0 | 3.6.1.22, 3.6.1.9 | 54771 or 176548 | -
ATP:nicotinamide-nucleotide adenylyltransferase | ATP + Nicotinamide ribonucleotide <-> NAD + PPi | cytosol_0 | 2.7.7.1, 2.7.7.18 | 77699 | -
Nicotinamide D-ribonucleotide phosphoribohydrolase | H2O + Nicotinamide ribonucleotide -> H+ + ribose-5-phosphate + Nicotinamide | cytosol_0 | 3.2.2.14, 3.2.2.6 | unknown gene | -
Nicotinamide amidohydrolase | H2O + Nicotinamide -> NH3 + Niacin | cytosol_0 | 3.5.1.19, 3.5.1.4 | 98142 or (232816 or 231365 or 232048) | -
S-Adenosyl-L-methionine:nicotinate N-methyltransferase | S-Adenosyl-L-methionine + Niacin <-> S-Adenosyl-homocysteine + Gynesine | cytosol_0 | 2.1.1.7 | unknown gene | -
Nicotinate D ribonucleotide diphosphate phosphoribosyltransferase | PRPP + Niacin -> PPi + Nicotinate ribonucleotide | cytosol_0 | 2.4.2.11 | 166073 or 267743 | -
ATP:nicotinamide-nucleotide adenylyltransferase | ATP + Nicotinate ribonucleotide <-> PPi + Deamido-NAD | cytosol_0 | 2.7.7.1, 2.7.7.18 | 77699 or 77699 | -
deamido NAD plus ammonia ligase AMP forming | ATP + NH3 + Deamido-NAD -> NAD + PPi + AMP + 2 H+ | cytosol_0 | 6.3.1.5, 6.3.5.1 | 166255 or 267968 | -
Nicotinamide ribonucleotide phosphohydrolase | H2O + Nicotinamide ribonucleotide <-> Phosphate + N-Ribosylnicotinamide | cytosol_0 | 3.1.3.5 | 74272 or 441080 | -
ATP:N-ribosylnicotinamide 5'-phosphotransferase | ATP + N-Ribosylnicotinamide -> ADP + H+ + Nicotinamide ribonucleotide | cytosol_0 | 2.7.1.22 | unknown gene | -
NAD+ phosphohydrolase | H2O + NAD -> AMP + 2 H+ + Nicotinamide ribonucleotide | stroma_0 | 3.6.1.22, 3.6.1.9 | 54771 | -
ATP:NAD+ 2'-phosphotransferase | ATP + NAD -> NADP + ADP + H+ | cytosol_0 | 2.7.1.23 | 76799 or 80525 or 50862 | -
ATP:NAD+ 2'-phosphotransferase | ATP + NAD -> NADP + ADP + H+ | stroma_0 | 2.7.1.23 | 76799 or 80525 or 50862 | -
NADPH:NAD+ oxidoreductase (B-specific) | NAD + NADPH <-> NADH + NADP | cytosol_0 | 1.6.1.1, 1.6.1.2, 1.6.1.3 | unknown gene | -
NADP plus 2 phosphohydrolase | H2O + NADP <-> NAD + Phosphate | cytosol_0 | 3.1.3.-, 3.1.3.2 | unknown gene | -
L aspartate oxygen oxidoreductase | O2 + L-Aspartate -> H2O2 + H+ + Iminoaspartate | cytosol_0 | 1.4.3.16 | 85643 | -
glycerone phosphate iminosuccinate alkyltransferase cyclizing | 2 H2O + Phosphate + Quinolinate <-> Glycerone-phosphate + Iminoaspartate | cytosol_0 | 2.5.1.72 | 163800 | -
L aspartate oxygen oxidoreductase d0 | O2 + L-Aspartate -> H2O2 + H+ + Iminoaspartate | stroma_0 | 1.4.3.16 | 85643 | -
glycerone phosphate iminosuccinate alkyltransferase cyclizing d0 | 2 H2O + Phosphate + Quinolinate <-> Glycerone-phosphate + Iminoaspartate | stroma_0 | 2.5.1.72 | 163800 | -
ATP beta D ribosylnicotinate 5 phosphotransferase | ATP + Nicotinate D-ribonucleoside -> ADP + H+ + Nicotinate ribonucleotide | cytosol_0 | 2.7.1.173, 2.7.1.22 | unknown gene | -
Nicotinate nucleotide pyrophosphate phosphoribosyltransferase carboxylating | H+ + PRPP + Quinolinate -> CO2 + PPi + Nicotinate ribonucleotide | cytosol_0 | 2.4.2.19 | 271353 | -
Nicotinate nucleotide pyrophosphate phosphoribosyltransferase carboxylating d0 | H+ + PRPP + Quinolinate -> CO2 + PPi + Nicotinate ribonucleotide | stroma_0 | 2.4.2.19 | 271353 | -

Genes: 54771, 176548, 76799, 80525, 50862, 77699, 166255, 267968, 85643, 98142, 232816, 231365, 232048, 166073, 267743, 74272, 441080, 271353, 163800

Subsystem: Nicotinate and nicotinamide metabolism